iMM904 (cselig/COBRApy_tools), a genome-scale metabolic model of Saccharomyces cerevisiae S288C: subsystems with one or two reactions

Starch and Sucrose Metabolism
- 1 3 beta D Glucan + H2O → D Glucose in the cytosol. Endo 1 3 beta glucan glucohydrase (EC 3.2.1.58), encoded by BGL2.
- 1 3 beta D Glucan + H2O → D Glucose in the extra_organism. Exo 1 3 beta glucan glucohydrase (EC 3.2.1.58), encoded by SPR1 or EXG2 or EXG1.

Asparagine metabolism
- L Asparagine + H2O → L Aspartate + Ammonium in the cytosol. L asparaginase (EC 3.5.1.1), encoded by ASP1.
- L Asparagine + H2O → L Aspartate + Ammonium in the extra_organism. L asparaginase extracellular (EC 3.5.1.1), encoded by ASP3-4 or ASP3-3 or ASP3-2 or ASP3-1.

Methane Metabolism
- S Formylglutathione + H2O ⇌ Formate + Reduced glutathione + H in the cytosol. S Formylglutathione hydralase (EC 3.1.2.12), encoded by YJL068C.
- Formate + NAD+ → CO2 + Nicotinamide adenine dinucleotide reduced in the cytosol. formate dehydrogenase (EC 1.2.1.2), encoded by FDH1 or FDH2 or YPL276W.

Anaplerotic Reactions
- Acetyl CoA + Glyoxylate + H2O → CoA + H + L Malate in the cytosol. malate synthase (EC 4.1.3.2), encoded by DAL7 or MLS1.

Taurine Metabolism
- 2 Oxoglutarate + O2 + Taurine → Aminoacetaldehyde + CO2 + H + Sulfite + Succinate in the cytosol. Taurine dioxygenase (EC 1.14.11.17), encoded by JLP1.